uracil degradation I (reductive) in an organism or community that the file does not name
Subsystem of GCA_000012845.1 (dienerlab/2026_strain_course), a genome-scale metabolic model of an organism or community that the file does not name. It holds 8 reactions and 3 genes.

1. N-Carbamoyl-beta-alanine amidohydrolase (rxn00654_c0), EC 3.5.1.6
   2 H+ + H2O + 3-Ureidopropanoate -> CO2 + NH3 + beta-Alanine  (cytosol)
   Genes: CP000140_1_1191 or CP000140_1_2030

2. 5,6-Dihydrouracil:NADP+ oxidoreductase (rxn00720_c0), EC 1.3.1.2
   NADP + Hydrouracil <-> H+ + NADPH + Uracil  (cytosol)
   Genes: CP000140_1_332

3. 5,6-Dihydrothymine:NADP+ oxidoreductase (rxn01028_c0), EC 1.3.1.2
   NADP + Dihydrothymine <-> H+ + NADPH + Thymine  (cytosol)
   Genes: CP000140_1_332

4. 3-Ureidoisobutyrate amidohydrolase (rxn03188_c0), EC 3.5.1.6
   2 H+ + H2O + 3-Ureidoisobutyrate -> CO2 + NH3 + 3-Aminoisobutanoate  (cytosol)
   Genes: CP000140_1_1191 or CP000140_1_2030

5. 5,6-dihydro-5-fluorouracil:NADP+ 5-oxidoreductase (rxn11754_c0), EC 1.3.1.2
   H+ + NADPH + 5-FU <-> NADP + 5-Fluorodihydrouracil  (cytosol)
   Genes: CP000140_1_332

6. alpha-fluoro-beta-ureidopropionic acid amidohydrolase (rxn11756_c0), EC 3.5.1.6
   2 H+ + H2O + 2-Fluoro-3-ureidopropionic acid -> CO2 + NH3 + alpha-Fluoro-beta-alanine  (cytosol)
   Genes: CP000140_1_1191 or CP000140_1_2030

7. 3-Ureidoisobutyrate amidohydrolase (rxn15489_c0), EC 3.5.1.6
   2 H+ + H2O + 3-Ureidoisobutyrate -> CO2 + NH3 + D-3-Amino-isobutanoate  (cytosol)
   Genes: CP000140_1_1191 or CP000140_1_2030

8. 3-Ureidoisobutyrate amidohydrolase (rxn15490_c0), EC 3.5.1.6
   2 H+ + H2O + 3-Ureidoisobutyrate -> CO2 + NH3 + L-3-Amino-isobutyrate  (cytosol)
   Genes: CP000140_1_1191 or CP000140_1_2030